Path2Models BMID000000141094: Glycosphingolipid biosynthesis - ganglio series
Organism: Burkholderia cepacia (strain J2315 / LMG 16656)
2 reactions and 1 gene.
The model assigns no subsystems; reactions are grouped by the KEGG pathway of their KEGG reaction, so a group may be only a fragment of its pathway. Arrows are two-way because the pipeline did not curate directions.

- H(+) + UDP + beta-D-GalNAc-(1->4)-[alpha-Neu5Ac-(2->3)]-beta-D-Gal-(1->4)-beta-D-Glc-(1<->1')-Cer <=> UDP-N-acetyl-alpha-D-galactosamine + alpha-N-acetylneuraminyl-(2->3)-alpha-D-galactosyl-(1->4)-beta-D-glucosyl-(1<->1)-ceramide in the intracellular. (N-Acetylneuraminyl)-galactosylglucosylceramide N-acetylgalactosaminyltransferase (EC 2.4.1.165, 2.4.1.92), encoded by BCAL0782.
- H2O + beta-D-GalNAc-(1->4)-[alpha-Neu5Ac-(2->3)]-beta-D-Gal-(1->4)-beta-D-Glc-(1<->1')-Cer <=> N-acetyl-D-galactosamine + alpha-N-acetylneuraminyl-(2->3)-alpha-D-galactosyl-(1->4)-beta-D-glucosyl-(1<->1)-ceramide in the intracellular. N-Acetyl-D-galactosaminyl-(N-acetylneuraminyl)-D-galactosyl-D- glucosylceramide N-acetylhexosaminohydrolase (EC 3.2.1.52), encoded by BCAL0782.